A KEGG organism pathway
Organism: Methanobacterium sp. BRmetb2 (Prokaryotes > Archaea > Methanobacteriota > Methanobacterium)
Projected from a reference pathway through KEGG orthologs, so not all of it need apply to this organism.

Reaction sequence 1
1) L-Aspartate => 4-Phospho-L-aspartate. ATP + L-Aspartate <=> ADP + 4-Phospho-L-aspartate (R00480, EC 2.7.2.4). Catalysed by aspartate kinase: CIT01_01785.
2) 4-Phospho-L-aspartate => L-Aspartate 4-semialdehyde. L-Aspartate 4-semialdehyde + Orthophosphate + NADP+ <=> 4-Phospho-L-aspartate + NADPH + H+ (R02291, EC 1.2.1.11). Catalysed by aspartate-semialdehyde dehydrogenase: asd (CIT01_01770).
3) L-Aspartate 4-semialdehyde => (2S,4S)-4-Hydroxy-2,3,4,5-tetrahydrodipicolinate. L-Aspartate 4-semialdehyde + Pyruvate <=> (2S,4S)-4-Hydroxy-2,3,4,5-tetrahydrodipicolinate + H2O (R10147, EC 4.3.3.7). Catalysed by 4-hydroxy-tetrahydrodipicolinate synthase: CIT01_01780.
4) (2S,4S)-4-Hydroxy-2,3,4,5-tetrahydrodipicolinate => 2,3,4,5-Tetrahydrodipicolinate. 2,3,4,5-Tetrahydrodipicolinate + NAD+ + H2O <=> (2S,4S)-4-Hydroxy-2,3,4,5-tetrahydrodipicolinate + NADH + H+ (R04198, EC 1.17.1.8). Catalysed by 4-hydroxy-tetrahydrodipicolinate reductase: dapB (CIT01_01775). Alternatively: 2,3,4,5-Tetrahydrodipicolinate + NADP+ + H2O <=> (2S,4S)-4-Hydroxy-2,3,4,5-tetrahydrodipicolinate + NADPH + H+ (R04199, EC 1.17.1.8). Catalysed by 4-hydroxy-tetrahydrodipicolinate reductase: dapB.
5) 2,3,4,5-Tetrahydrodipicolinate <=> LL-2,6-Diaminoheptanedioate. LL-2,6-Diaminoheptanedioate + 2-Oxoglutarate <=> 2,3,4,5-Tetrahydrodipicolinate + L-Glutamate + H2O (R07613, EC 2.6.1.83). Catalysed by LL-diaminopimelate aminotransferase: CIT01_08935.
6) LL-2,6-Diaminoheptanedioate <=> meso-2,6-Diaminoheptanedioate (R02735, EC 5.1.1.7). Catalysed by diaminopimelate epimerase: CIT01_04895.
7) meso-2,6-Diaminoheptanedioate => L-Lysine. meso-2,6-Diaminoheptanedioate <=> L-Lysine + CO2 (R00451, EC 4.1.1.20). Catalysed by diaminopimelate decarboxylase: lysA (CIT01_04900).

Further reactions
- 2-Oxoglutarate + Acetyl-CoA => (R)-2-Hydroxybutane-1,2,4-tricarboxylate. Acetyl-CoA + H2O + 2-Oxoglutarate <=> (R)-2-Hydroxybutane-1,2,4-tricarboxylate + CoA (R00271, EC 2.3.3.14). Catalysed by methanogen homocitrate synthase: aksA (CIT01_06835).
- (R)-2-Hydroxybutane-1,2,4-tricarboxylate <=> (Z)-But-1-ene-1,2,4-tricarboxylate. (R)-2-Hydroxybutane-1,2,4-tricarboxylate <=> (Z)-But-1-ene-1,2,4-tricarboxylate + H2O (R03444, EC 4.2.1.114). Catalysed by methanogen homoaconitase large subunit: CIT01_06840; methanogen homoaconitase small subunit: CIT01_01955.
- (Z)-But-1-ene-1,2,4-tricarboxylate <=> Homoisocitrate. Homoisocitrate <=> (Z)-But-1-ene-1,2,4-tricarboxylate + H2O (R04371, EC 4.2.1.114). Catalysed by methanogen homoaconitase large subunit: CIT01_06840; methanogen homoaconitase small subunit: CIT01_01955.
- Homoisocitrate <=> 2-Oxoadipate. Homoisocitrate + NAD+ <=> 2-Oxoadipate + CO2 + NADH + H+ (R01934, EC 1.1.1.87). Catalysed by methanogen homoisocitrate dehydrogenase: CIT01_09740.
- 2-Oxoadipate <=> L-2-Aminoadipate. L-2-Aminoadipate + 2-Oxoglutarate <=> 2-Oxoadipate + L-Glutamate (R01939, EC 2.6.1.39). Catalysed by 2-aminoadipate transaminase: CIT01_08525.
- N-Succinyl-2-L-amino-6-oxoheptanedioate <=> N-Succinyl-LL-2,6-diaminoheptanedioate. N-Succinyl-LL-2,6-diaminoheptanedioate + 2-Oxoglutarate <=> N-Succinyl-2-L-amino-6-oxoheptanedioate + L-Glutamate (R04475, EC 2.6.1.17). Catalysed by acetylornithine/N-succinyldiaminopimelate aminotransferase: CIT01_04920.
- meso-2,6-Diaminoheptanedioate => UDP-N-acetylmuramoyl-L-alanyl-gamma-D-glutamyl-meso-2,6-diaminopimelate. ATP + UDP-N-acetylmuramoyl-L-alanyl-D-glutamate + meso-2,6-Diaminoheptanedioate <=> ADP + Orthophosphate + UDP-N-acetylmuramoyl-L-alanyl-gamma-D-glutamyl-meso-2,6-diaminopimelate (R02788, EC 6.3.2.13). Catalysed by UDP-N-acetylmuramoyl-L-alanyl-D-glutamate--2,6-diaminopimelate ligase: CIT01_01410.
- L-Homoserine <=> L-Aspartate 4-semialdehyde. L-Homoserine + NAD+ <=> L-Aspartate 4-semialdehyde + NADH + H+ (R01773, EC 1.1.1.3). Catalysed by homoserine dehydrogenase: CIT01_00495, CIT01_04115.
- L-Homoserine <=> L-Aspartate 4-semialdehyde. L-Homoserine + NADP+ <=> L-Aspartate 4-semialdehyde + NADPH + H+ (R01775, EC 1.1.1.3). Catalysed by homoserine dehydrogenase: CIT01_00495, CIT01_04115.

This pathway is Lysine biosynthesis - Methanobacterium sp. BRmetb2.
KEGG pathway mett00300
Class: Metabolism > Amino acid metabolism

Modules complete in this genome
- Lysine biosynthesis, DAP aminotransferase pathway, aspartate => lysine (M00527)
- 2-Oxocarboxylic acid chain extension, 2-oxoglutarate => 2-oxoadipate => 2-oxopimelate => 2-oxosuberate (M00608)
